# Pinene, camphor and geraniol degradation - Cereibacter sphaeroides ATCC 17029
KEGG pathway rsh00907
Organism: Cereibacter sphaeroides ATCC 17029 (Prokaryotes > Bacteria > Alphaproteobacteria > Cereibacter)
Derived from the reference map by orthology, which does not show that the pathway is active here.
Class: Metabolism > Metabolism of terpenoids and polyketides

Reactions
* 3-Hydroxy-3-(4-methylpent-3-en-1-yl)glutaryl-CoA => 7-Methyl-3-oxo-6-octenoyl-CoA. 3-Hydroxy-3-(4-methylpent-3-en-1-yl)glutaryl-CoA <=> 7-Methyl-3-oxo-6-octenoyl-CoA + Acetate (R08090, EC 4.1.3.4). Catalysed by hydroxymethylglutaryl-CoA lyase: Rsph17029_1172.
* (2E)-5-Methylhexa-2,4-dienoyl-CoA => 3-Hydroxy-5-methylhex-4-enoyl-CoA. (2E)-5-Methylhexa-2,4-dienoyl-CoA + H2O <=> 3-Hydroxy-5-methylhex-4-enoyl-CoA (R08093, EC 4.2.1.17). Catalysed by 3-hydroxyacyl-CoA dehydrogenase / enoyl-CoA hydratase / 3-hydroxybutyryl-CoA epimerase: Rsph17029_0871.
* 3-Hydroxy-5-methylhex-4-enoyl-CoA => 5-Methyl-3-oxo-4-hexenoyl-CoA. 3-Hydroxy-5-methylhex-4-enoyl-CoA + NAD+ <=> 5-Methyl-3-oxo-4-hexenoyl-CoA + NADH + H+ (R08094, EC 1.1.1.35). Catalysed by 3-hydroxyacyl-CoA dehydrogenase / enoyl-CoA hydratase / 3-hydroxybutyryl-CoA epimerase: Rsph17029_0871.
* cis-2-Methyl-5-isopropylhexa-2,5-dienoyl-CoA => 3-Hydroxy-2,6-dimethyl-5-methylene-heptanoyl-CoA. cis-2-Methyl-5-isopropylhexa-2,5-dienoyl-CoA + H2O <=> 3-Hydroxy-2,6-dimethyl-5-methylene-heptanoyl-CoA (R06411, EC 4.2.1.17). Catalysed by 3-hydroxyacyl-CoA dehydrogenase / enoyl-CoA hydratase / 3-hydroxybutyryl-CoA epimerase: Rsph17029_0871.
* trans-2-Methyl-5-isopropylhexa-2,5-dienoyl-CoA => 3-Hydroxy-2,6-dimethyl-5-methylene-heptanoyl-CoA. trans-2-Methyl-5-isopropylhexa-2,5-dienoyl-CoA + H2O <=> 3-Hydroxy-2,6-dimethyl-5-methylene-heptanoyl-CoA (R06412, EC 4.2.1.17). Catalysed by 3-hydroxyacyl-CoA dehydrogenase / enoyl-CoA hydratase / 3-hydroxybutyryl-CoA epimerase: Rsph17029_0871.
